workspaceWorkingMsiModel25Aug (franciscozorrilla/Chalmers-iGEM2018): Fatty acid transfer reactions
Organism: an organism or community that the file does not name
9 reactions.

reaction | equation | compartment | EC | gene rule | PMID
HMR_0709 | m02040c + m02678c => m01597c + m02674c | several | 3.1.2.2, 3.1.2.22 | - | -
HMR_2172 | m01728c + m02040c => m00184c + m02344c | several | 3.1.2.14, 3.1.2.21 | - | -
HMR_2150 | m00184c + m01261c => m01258c + m01597c | several | 2.3.1.85 | - | -
HMR_2151 | m00184c + m02444c => m01597c + m02442c | several | 2.3.1.85, 2.3.1.39 | - | -
HMR_2177 | m02040c + m02972c => m00184c + m02494c | several | 3.1.2.14, 3.1.2.21 | - | -
HMR_2182 | m02040c + m02115c => m00184c + m02674c | several | 3.1.2.14, 3.1.2.21 | - | -
HMR_2248 | m02040c + m03048c => m00184c + m03051c | several | 3.1.2.14, 3.1.2.21 | - | -
HMR_2253 | m02040c + m02687c => m00184c + m02690c | several | 3.1.2.14, 3.1.2.21 | - | -
HMR_2258 | m02040c + m02099c => m00184c + m02456c | several | 3.1.2.14, 3.1.2.21 | - | -